Biosynthesis of nucleotide sugars - Alcaligenes sp. NLF5-7
KEGG pathway alcn01250
Organism: Alcaligenes sp. NLF5-7 (Prokaryotes > Bacteria > Betaproteobacteria > Alcaligenes)
Genes are placed on KEGG's reference pathway by orthology. The organism may not use every step.
Only part of this genome's gene assignments is listed here.
Class: Pathway map

UDP-MurNAc biosynthesis, Fru-6P => UDP-MurNAc (module M00995, complete in this genome):
(1) D-Fructose 6-phosphate => D-Glucosamine 6-phosphate. L-Glutamine + D-Fructose 6-phosphate <=> L-Glutamate + D-Glucosamine 6-phosphate (R00768, EC 2.6.1.16). Catalysed by glutamine---fructose-6-phosphate transaminase (isomerizing): glmS (MID00_09020).
(2) D-Glucosamine 6-phosphate => alpha-D-Glucosamine 1-phosphate. alpha-D-Glucosamine 1-phosphate <=> D-Glucosamine 6-phosphate (R02060, EC 5.4.2.10). Catalysed by phosphoglucosamine mutase: glmM (MID00_02960).
(3) alpha-D-Glucosamine 1-phosphate => N-Acetyl-alpha-D-glucosamine 1-phosphate. Acetyl-CoA + alpha-D-Glucosamine 1-phosphate <=> CoA + N-Acetyl-alpha-D-glucosamine 1-phosphate (R05332, EC 2.3.1.157). Catalysed by bifunctional UDP-N-acetylglucosamine pyrophosphorylase / glucosamine-1-phosphate N-acetyltransferase: glmU (MID00_09005).
(4) N-Acetyl-alpha-D-glucosamine 1-phosphate => UDP-N-acetyl-alpha-D-glucosamine. UTP + N-Acetyl-alpha-D-glucosamine 1-phosphate <=> Diphosphate + UDP-N-acetyl-alpha-D-glucosamine (R00416, EC 2.7.7.23). Catalysed by bifunctional UDP-N-acetylglucosamine pyrophosphorylase / glucosamine-1-phosphate N-acetyltransferase: glmU.
(5) UDP-N-acetyl-alpha-D-glucosamine => UDP-N-acetyl-3-(1-carboxyvinyl)-D-glucosamine. Phosphoenolpyruvate + UDP-N-acetyl-alpha-D-glucosamine <=> UDP-N-acetyl-3-(1-carboxyvinyl)-D-glucosamine + Orthophosphate (R00660, EC 2.5.1.7). Catalysed by UDP-N-acetylglucosamine 1-carboxyvinyltransferase: murA (MID00_09415).
(6) UDP-N-acetyl-3-(1-carboxyvinyl)-D-glucosamine => UDP-N-acetylmuramate. UDP-N-acetylmuramate + NAD+ <=> UDP-N-acetyl-3-(1-carboxyvinyl)-D-glucosamine + NADH + H+ (R03191, EC 1.3.1.98). Catalysed by UDP-N-acetylmuramate dehydrogenase: murB (MID00_13595). Alternatively: UDP-N-acetylmuramate + NADP+ <=> UDP-N-acetyl-3-(1-carboxyvinyl)-D-glucosamine + NADPH + H+ (R03192, EC 1.3.1.98). Catalysed by UDP-N-acetylmuramate dehydrogenase: murB.

ADP-LDmanHep biosynthesis, sedoheptulose-7P => ADP-LDmanHep (module M00064, complete in this genome):
(1) Sedoheptulose 7-phosphate <=> D-glycero-beta-D-manno-Heptose 7-phosphate (R05645, EC 5.3.1.28). Catalysed by D-sedoheptulose 7-phosphate isomerase: MID00_10305.
(2) D-glycero-beta-D-manno-Heptose 7-phosphate => D-glycero-beta-D-manno-Heptose 1,7-bisphosphate. ATP + D-glycero-beta-D-manno-Heptose 7-phosphate <=> ADP + D-glycero-beta-D-manno-Heptose 1,7-bisphosphate (R05646, EC 2.7.1.167). Catalysed by D-glycero-beta-D-manno-heptose-7-phosphate kinase: rfaE1 (MID00_15195).
(3) D-glycero-beta-D-manno-Heptose 1,7-bisphosphate => D-glycero-beta-D-manno-Heptose 1-phosphate. D-glycero-beta-D-manno-Heptose 1,7-bisphosphate + H2O <=> D-glycero-beta-D-manno-Heptose 1-phosphate + Orthophosphate (R05647, EC 3.1.3.82). Catalysed by D-glycero-D-manno-heptose 1,7-bisphosphate phosphatase: gmhB (MID00_03305).
(4) D-glycero-beta-D-manno-Heptose 1-phosphate => ADP-D-glycero-beta-D-manno-heptose. ATP + D-glycero-beta-D-manno-Heptose 1-phosphate <=> Diphosphate + ADP-D-glycero-beta-D-manno-heptose (R05644, EC 2.7.7.70). Catalysed by D-glycero-beta-D-manno-heptose 1-phosphate adenylyltransferase: rfaE2 (MID00_10485).
(5) ADP-D-glycero-beta-D-manno-heptose <=> ADP-L-glycero-beta-D-manno-heptose (R05176, EC 5.1.3.20). Catalysed by ADP-L-glycero-D-manno-heptose 6-epimerase: rfaD (MID00_15200).

dTDP-L-Rha biosynthesis, Glc-1P => dTDP-L-Rha (module M00793, complete in this genome):
(1) D-Glucose 1-phosphate => dTDP-glucose. dTTP + D-Glucose 1-phosphate <=> Diphosphate + dTDP-glucose (R02328, EC 2.7.7.24). Catalysed by glucose-1-phosphate thymidylyltransferase: rfbA (MID00_10085).
(2) dTDP-glucose => dTDP-4-oxo-6-deoxy-D-glucose. dTDP-glucose <=> dTDP-4-oxo-6-deoxy-D-glucose + H2O (R06513, EC 4.2.1.46). Catalysed by dTDP-glucose 4,6-dehydratase: rfbB (MID00_10090).
(3) dTDP-4-oxo-6-deoxy-D-glucose <=> dTDP-4-dehydro-beta-L-rhamnose (R06514, EC 5.1.3.13). Catalysed by dTDP-4-dehydrorhamnose 3,5-epimerase: rfbC (MID00_10080).
(4) dTDP-4-dehydro-beta-L-rhamnose => dTDP-L-rhamnose. dTDP-L-rhamnose + NADP+ <=> dTDP-4-dehydro-beta-L-rhamnose + NADPH + H+ (R02777, EC 1.1.1.133). Catalysed by dTDP-4-dehydrorhamnose reductase: rfbD (MID00_10075).

CMP-KDO biosynthesis, ribulose-5P => CMP-KDO (module M00063, complete in this genome):
(1) D-Ribulose 5-phosphate => D-Arabinose 5-phosphate. Reaction R01530.
(2) D-Arabinose 5-phosphate => 3-Deoxy-D-manno-octulosonate 8-phosphate. 3-Deoxy-D-manno-octulosonate 8-phosphate + Orthophosphate <=> Phosphoenolpyruvate + D-Arabinose 5-phosphate + H2O (R03254, EC 2.5.1.55). Catalysed by 2-dehydro-3-deoxyphosphooctonate aldolase (KDO 8-P synthase): kdsA (MID00_14470).
(3) 3-Deoxy-D-manno-octulosonate 8-phosphate => 3-Deoxy-D-manno-octulosonate. Reaction R03350.
(4) 3-Deoxy-D-manno-octulosonate => CMP-3-deoxy-D-manno-octulosonate. CTP + 3-Deoxy-D-manno-octulosonate <=> Diphosphate + CMP-3-deoxy-D-manno-octulosonate (R03351, EC 2.7.7.38). Catalysed by 3-deoxy-manno-octulosonate cytidylyltransferase (CMP-KDO synthetase): kdsB (MID00_20295).

GDP-DDmanHep biosynthesis, sedoheptulose-7P => GDP-DDmanHep (module M01028, partly present):
(1) Sedoheptulose 7-phosphate <=> D-glycero-alpha-D-manno-Heptose 7-phosphate (R09769, EC 5.3.1.28). Catalysed by D-sedoheptulose 7-phosphate isomerase: MID00_10305.
(2) D-glycero-alpha-D-manno-Heptose 7-phosphate => D-glycero-alpha-D-manno-Heptose 1,7-bisphosphate. Reaction R09770.
(3) D-glycero-alpha-D-manno-Heptose 1,7-bisphosphate => D-glycero-alpha-D-manno-Heptose 1-phosphate. D-glycero-alpha-D-manno-Heptose 1,7-bisphosphate + H2O <=> D-glycero-alpha-D-manno-Heptose 1-phosphate + Orthophosphate (R09771, EC 3.1.3.83). Catalysed by D-glycero-D-manno-heptose 1,7-bisphosphate phosphatase: gmhB.
(4) D-glycero-alpha-D-manno-Heptose 1-phosphate => GDP-D-glycero-alpha-D-manno-heptose. Reaction R09772.

UDP-GalNAcA biosynthesis, UDP-GlcNAc => UDP-GalNAcA (module M01036, partly present):
(1) UDP-N-acetyl-alpha-D-glucosamine => UDP-N-acetyl-2-amino-2-deoxy-D-glucuronate. UDP-N-acetyl-alpha-D-glucosamine + 2 NAD+ + H2O <=> UDP-N-acetyl-2-amino-2-deoxy-D-glucuronate + 2 NADH + 2 H+ (R00421, EC 1.1.1.136). Catalysed by UDP-N-acetyl-D-glucosamine/UDP-N-acetyl-D-galactosamine dehydrogenase: tviB (MID00_04445).
(2) UDP-N-acetyl-2-amino-2-deoxy-D-glucuronate <=> UDP-N-acetyl-D-galactosaminuronic acid. Reaction R08706.
(3) From the substrate of step 1: UDP-N-acetyl-alpha-D-glucosamine <=> UDP-N-acetyl-D-galactosamine. Reaction R00418.
(4) UDP-N-acetyl-D-galactosamine => UDP-N-acetyl-D-galactosaminuronic acid. UDP-N-acetyl-D-galactosamine + 2 NAD+ + H2O <=> UDP-N-acetyl-D-galactosaminuronic acid + 2 NADH + 2 H+ (R06894, EC 1.1.1.-). Catalysed by UDP-N-acetyl-D-glucosamine/UDP-N-acetyl-D-galactosamine dehydrogenase: tviB.

Further reactions:
N-Acetylmuramic acid 6-phosphate => N-Acetylmuramate. N-Acetylmuramic acid 6-phosphate + H2O <=> N-Acetylmuramate + Orthophosphate (R11785, EC 3.1.3.105). Catalysed by N-acetyl-D-muramate 6-phosphate phosphatase: gph (MID00_15130).
D-Glucose 1-phosphate => UDP-glucose. UTP + D-Glucose 1-phosphate <=> Diphosphate + UDP-glucose (R00289, EC 2.7.7.9). Catalysed by UTP--glucose-1-phosphate uridylyltransferase: galU (MID00_06825).
UDP-N-acetyl-alpha-D-glucosamine <=> UDP-N-acetyl-D-mannosamine (R00420, EC 5.1.3.14). Catalysed by UDP-N-acetylglucosamine 2-epimerase (non-hydrolysing): wecB (MID00_09650).
UDP-glucose <=> UDP-alpha-D-galactose (R00291, EC 5.1.3.2). Catalysed by UDP-glucose 4-epimerase: galE (MID00_10160).
alpha-D-Glucose 6-phosphate <=> D-Fructose 6-phosphate (R13199, EC 5.3.1.9). Catalysed by glucose-6-phosphate isomerase: pgi (MID00_09715).

Modules complete in this genome:
CMP-KDO biosynthesis, ribulose-5P => CMP-KDO (M00063)
ADP-LDmanHep biosynthesis, sedoheptulose-7P => ADP-LDmanHep (M00064)
dTDP-L-Rha biosynthesis, Glc-1P => dTDP-L-Rha (M00793)
UDP-GlcNAc biosynthesis, prokaryotes, Fru-6P => UDP-GlcNAc (M00909)
UDP-MurNAc biosynthesis, Fru-6P => UDP-MurNAc (M00995)
UDP-ManNAcA biosynthesis, UDP-GlcNAc => UDP-ManNAcA (M01014)
UDP-MurNAc biosynthesis, anhMurNAc => UDP-MurNAc (M00996)
